Pathway: Ribosome - Geothrix sp. L227-G1
KEGG pathway get03010
Organism: Geothrix sp. L227-G1 (Prokaryotes > Bacteria > Acidobacteriota > Geothrix)
Derived from the reference map by orthology, which does not show that the pathway is active here.
Only part of this genome's gene assignments is listed here.
Class: Genetic Information Processing > Translation

Genes:
* rplA (QOZ81_002953): large subunit ribosomal protein L1 [K02863]
* rplJ (QOZ81_002952): large subunit ribosomal protein L10 [K02864]
* rplK (QOZ81_002954): large subunit ribosomal protein L11 [K02867]
* rplN (QOZ81_003102): large subunit ribosomal protein L14 [K02874]
* rplO (QOZ81_003093): large subunit ribosomal protein L15 [K02876]
* rplP (QOZ81_003105): large subunit ribosomal protein L16 [K02878]
* rplQ (QOZ81_003084): large subunit ribosomal protein L17 [K02879]
* rplR (QOZ81_003096): large subunit ribosomal protein L18 [K02881]
* rplB (QOZ81_003109): large subunit ribosomal protein L2 [K02886]
* rplT (QOZ81_003152): large subunit ribosomal protein L20 [K02887]
* rplU (QOZ81_003036): large subunit ribosomal protein L21 [K02888]
* rplV (QOZ81_003107): large subunit ribosomal protein L22 [K02890]
* rplX (QOZ81_003101): large subunit ribosomal protein L24 [K02895]
* rpmA (QOZ81_003037): large subunit ribosomal protein L27 [K02899]
* rpmB (QOZ81_002575): large subunit ribosomal protein L28 [K02902]
* rpmC (QOZ81_003104): large subunit ribosomal protein L29 [K02904]
* rplC (QOZ81_003112): large subunit ribosomal protein L3 [K02906]
* rpmE (QOZ81_002442): large subunit ribosomal protein L31 [K02909]
* rpmF (QOZ81_002389): large subunit ribosomal protein L32 [K02911]
* rpmG (QOZ81_002958): large subunit ribosomal protein L33 [K02913]
* rpmH (QOZ81_003355): large subunit ribosomal protein L34 [K02914]
* rpmI (QOZ81_003153): large subunit ribosomal protein L35 [K02916]
* rpmJ (QOZ81_003089): large subunit ribosomal protein L36 [K02919]
* rplE (QOZ81_003100): large subunit ribosomal protein L5 [K02931]
* rplL (QOZ81_002951): large subunit ribosomal protein L7/L12 [K02935]
* rplI (QOZ81_000491): large subunit ribosomal protein L9 [K02939]
* rpsK (QOZ81_003087): small subunit ribosomal protein S11 [K02948]
* rpsL (QOZ81_003116): small subunit ribosomal protein S12 [K02950]
* rpsM (QOZ81_003088): small subunit ribosomal protein S13 [K02952]
* rpsO (QOZ81_001253): small subunit ribosomal protein S15 [K02956]
* rpsP (QOZ81_001086): small subunit ribosomal protein S16 [K02959]
* rpsQ (QOZ81_003103): small subunit ribosomal protein S17 [K02961]
* rpsR (QOZ81_003017): small subunit ribosomal protein S18 [K02963]
* rpsS (QOZ81_003108): small subunit ribosomal protein S19 [K02965]
* rpsB (QOZ81_000389): small subunit ribosomal protein S2 [K02967]
* rpsU (QOZ81_002284): small subunit ribosomal protein S21 [K02970]
* rpsC (QOZ81_003106): small subunit ribosomal protein S3 [K02982]
* rpsD (QOZ81_003086): small subunit ribosomal protein S4 [K02986]
* rpsE (QOZ81_003095): small subunit ribosomal protein S5 [K02988]
* rpsF (QOZ81_003016): small subunit ribosomal protein S6 [K02990]
* rpsG (QOZ81_003115): small subunit ribosomal protein S7 [K02992]
* rpsH (QOZ81_003098): small subunit ribosomal protein S8 [K02994]
* rpsI (QOZ81_000390): small subunit ribosomal protein S9 [K02996]
